AGORA2 Helicobacter pylori Hp A 4: Glycerophospholipid metabolism (part 2 of 2)
Organism: Helicobacter pylori Hp A 4
148 reactions and 35 genes.
Reactions are grouped by the subsystem they have in other AGORA2 strains.

75. anteisopentadecanoyl-CDPdiacylglycerolsn-glycerol-3-phosphate 3-phosphatidyltransferase (PGSAAI15), EC 2.7.8.5
   CDP-1,2-dianteisopentadecanoylglycerol (12-methyl-tetradecanoyl, anteiso-C15) + Glycerol 3-phosphate -> CMP + proton + Phosphatidylglycerophosphate (12-methyl-tetradecanoyl, anteiso-C15)  (cytoplasm)
   Genes: WP_000866199.1 or DV56_RS05040

76. anteisopentadecanoyl-Phosphatidylglycerophosphate phosphohydrolase (PGPPAI15), EC 3.1.3.27
   Water + Phosphatidylglycerophosphate (12-methyl-tetradecanoyl, anteiso-C15) -> Phosphatidylglycerol (12-methyl-tetradecanoyl, anteiso-C15) + hydrogenphosphate  (cytoplasm)
   Genes: WP_000357113.1 or DV56_RS06925

77. anteisopentadecanoyl-CDPdiacylglycerol-serine O-phosphatidyltransferase (PSSAAI15), EC 2.7.8.8
   CDP-1,2-dianteisopentadecanoylglycerol (12-methyl-tetradecanoyl, anteiso-C15) + L-serine -> CMP + proton + Phosphatidylserine (12-methyl-tetradecanoyl, anteiso-C15)  (cytoplasm)
   Genes: DV56_RS04770 or WP_001122213.1

78. anteisopentadecanoyl-phosphatidylserine decarboxylase (PSDAI15), EC 4.1.1.65
   proton + Phosphatidylserine (12-methyl-tetradecanoyl, anteiso-C15) -> Carbon dioxide + Phosphatidylethanolamine (12-methyl-tetradecanoyl, anteiso-C15)  (cytoplasm)
   Genes: WP_000226172.1

79. anteisopentadecanoyl-glycerol-3-phosphate O-acyltransferase (G3PATAI15), EC 2.3.1.15
   fa4coa,Anteiso-C15:0 CoA Anteisopentadecanoyl-CoA + Glycerol 3-phosphate + proton -> 1-anteisopentadecanoyl-sn-glycerol 3-phosphate (12-methyl-tetradecanoyl, anteiso-C15) + Coenzyme A  (cytoplasm)
   Genes: WP_001874782.1 or (DV56_RS09930 and DV56_RS03940)

80. anteisoheptadecanoyl-1-acylglycerol-3-phosphate O-acyltransferase (ACOAAGPATAI17), EC 2.3.1.51
   1-anteisoheptadecanoyl-sn-glycerol 3-phosphate (14-methyl-hexadecanoyl, anteiso-C17) + fa12coa,Anteiso-C17:0 CoA Anteisoheptadecanoyl-CoA -> Coenzyme A + 1,2-dianteisoheptadecanoyl-sn-glycerol 3-phosphate (14-methyl-hexadecanoyl, anteiso-C17)  (cytoplasm)
   Genes: DV56_RS09405 or WP_000841251.1

81. anteisoheptadecanoyl-phosphatidate cytidylyltransferase (DASYNAI17), EC 2.7.7.41
   CTP + proton + 1,2-dianteisoheptadecanoyl-sn-glycerol 3-phosphate (14-methyl-hexadecanoyl, anteiso-C17) -> CDP-1,2-dianteisoheptadecanoylglycerol (14-methyl-hexadecanoyl, anteiso-C17) + Diphosphate  (cytoplasm)
   Genes: DV56_RS10500 or WP_000656951.1 or DV56_RS04015

82. anteisoheptadecanoyl-CDPdiacylglycerolsn-glycerol-3-phosphate 3-phosphatidyltransferase (PGSAAI17), EC 2.7.8.5
   CDP-1,2-dianteisoheptadecanoylglycerol (14-methyl-hexadecanoyl, anteiso-C17) + Glycerol 3-phosphate -> CMP + proton + Phosphatidylglycerophosphate (14-methyl-hexadecanoyl, anteiso-C17)  (cytoplasm)
   Genes: DV56_RS05040 or WP_000866199.1

83. anteisoheptadecanoyl-Phosphatidylglycerophosphate phosphohydrolase (PGPPAI17), EC 3.1.3.27
   Water + Phosphatidylglycerophosphate (14-methyl-hexadecanoyl, anteiso-C17) -> Phosphatidylglycerol (14-methyl-hexadecanoyl, anteiso-C17) + hydrogenphosphate  (cytoplasm)
   Genes: DV56_RS06925 or WP_000357113.1

84. anteisoheptadecanoyl-CDPdiacylglycerol-serine O-phosphatidyltransferase (PSSAAI17), EC 2.7.8.8
   CDP-1,2-dianteisoheptadecanoylglycerol (14-methyl-hexadecanoyl, anteiso-C17) + L-serine -> CMP + proton + Phosphatidylserine (14-methyl-hexadecanoyl, anteiso-C17)  (cytoplasm)
   Genes: WP_001122213.1 or DV56_RS04770

85. anteisoheptadecanoyl-phosphatidylserine decarboxylase (PSDAI17), EC 4.1.1.65
   proton + Phosphatidylserine (14-methyl-hexadecanoyl, anteiso-C17) -> Carbon dioxide + Phosphatidylethanolamine (14-methyl-hexadecanoyl, anteiso-C17)  (cytoplasm)
   Genes: WP_000226172.1

86. anteisoheptadecanoyl-glycerol-3-phosphate O-acyltransferase (G3PATAI17), EC 2.3.1.15
   fa12coa,Anteiso-C17:0 CoA Anteisoheptadecanoyl-CoA + Glycerol 3-phosphate -> 1-anteisoheptadecanoyl-sn-glycerol 3-phosphate (14-methyl-hexadecanoyl, anteiso-C17) + Coenzyme A  (cytoplasm)
   Genes: WP_001874782.1 or (DV56_RS03940 and DV56_RS09930)

87. N-Acyl-L-amino-acid amidohydrolase (ALAAH)
   N-Acyl-L-amino acid + Water <-> R total + proton + L-2-Amino acid  (cytoplasm)
   Genes: WP_000339176.1

88. 6-carboxyhexanoate-CoA ligase (CHCOAL), EC 6.2.1.14
   ATP + Coenzyme A + Pimelate -> AMP + Pimeloyl-CoA + Diphosphate  (cytoplasm)

89. Choline dehydrogenase (NADP) (CHOLDH)
   Choline + Nicotinamide adenine dinucleotide phosphate <-> betaine aldehyde + proton + Nicotinamide adenine dinucleotide phosphate - reduced  (cytoplasm)
   Genes: DV56_RS09560 or DV56_RS05295

90. diacylglycerol kinase (n-C12:0) (DAGK120), EC 2.7.1.107
   1,2-Diacyl-sn-glycerol (didodecanoyl, n-C12:0) + ATP -> ADP + proton + 1,2-didodecanoyl-sn-glycerol 3-phosphate  (cytoplasm)
   Genes: DV56_RS06750 or WP_001279196.1

91. CDP-diacylglycerol synthetase (n-C12:0) (DASYN120), EC 2.7.7.41
   CTP + proton + 1,2-didodecanoyl-sn-glycerol 3-phosphate -> CDP-1,2-didodecanoylglycerol + Diphosphate  (cytoplasm)
   Genes: DV56_RS10500 or DV56_RS04015 or WP_000656951.1

92. CDP-Diacylglycerol pyrophostatase (n-C12:0) (CDAPPA120), EC 3.6.1.26
   CDP-1,2-didodecanoylglycerol + Water -> CMP + 2 proton + 1,2-didodecanoyl-sn-glycerol 3-phosphate  (cytoplasm)
   Genes: DV56_RS07580 or DV56_RS0102185

93. Phosphatidylglycerol synthase (n-C12:0) (PGSA120), EC 2.7.8.5
   CDP-1,2-didodecanoylglycerol + Glycerol 3-phosphate -> CMP + proton + Phosphatidylglycerophosphate (didodecanoyl, n-C12:0)  (cytoplasm)
   Genes: DV56_RS05040 or WP_000866199.1

94. phosphatidylglycerol phosphate phosphatase (n-C14:0) (PGPP120), EC 3.1.3.27
   Water + Phosphatidylglycerophosphate (didodecanoyl, n-C12:0) -> Phosphatidylglycerol (didodecanoyl, n-C12:0) + hydrogenphosphate  (cytoplasm)
   Genes: DV56_RS06925 or WP_000357113.1

95. Phosphatidylserine syntase (n-C12:0) (PSSA120), EC 2.7.8.8
   CDP-1,2-didodecanoylglycerol + L-serine -> CMP + proton + phosphatidylserine (didodecanoyl, n-C12:0)  (cytoplasm)
   Genes: DV56_RS04770 or WP_001122213.1

96. Phosphatidylserine decarboxylase (n-C12:0) (PSD120), EC 4.1.1.65
   proton + phosphatidylserine (didodecanoyl, n-C12:0) -> Carbon dioxide + phosphatidylethanolamine (didodecanoyl, n-C12:0)  (cytoplasm)
   Genes: WP_000226172.1

97. diacylglycerol kinase (n-C14:0) (DAGK140), EC 2.7.1.107
   1,2-Diacyl-sn-glycerol (ditetradecanoyl, n-C14:0) + ATP -> ADP + proton + 1,2-ditetradecanoyl-sn-glycerol 3-phosphate  (cytoplasm)
   Genes: WP_001279196.1 or DV56_RS06750

98. diacylglycerol kinase (n-C14:1) (DAGK141), EC 2.7.1.107
   1,2-Diacyl-sn-glycerol (ditetradec-7-enoyl, n-C14:1) + ATP -> ADP + proton + 1,2-ditetradec-7-enoyl-sn-glycerol 3-phosphate  (cytoplasm)
   Genes: DV56_RS06750 or WP_001279196.1

99. CDP-diacylglycerol synthetase (n-C14:1) (DASYN141), EC 2.7.7.41
   CTP + proton + 1,2-ditetradec-7-enoyl-sn-glycerol 3-phosphate -> CDP-1,2-ditetradec-7-enoylglycerol + Diphosphate  (cytoplasm)
   Genes: DV56_RS10500 or DV56_RS04015 or WP_000656951.1

100. CDP-Diacylglycerol pyrophostatase (n-C14:1) (CDAPPA141), EC 3.6.1.26
   CDP-1,2-ditetradec-7-enoylglycerol + Water -> CMP + 2 proton + 1,2-ditetradec-7-enoyl-sn-glycerol 3-phosphate  (cytoplasm)
   Genes: DV56_RS0102185 or DV56_RS07580

101. Phosphatidylglycerol synthase (n-C14:1) (PGSA141), EC 2.7.8.5
   CDP-1,2-ditetradec-7-enoylglycerol + Glycerol 3-phosphate -> CMP + proton + Phosphatidylglycerophosphate (ditetradec-7-enoyl, n-C14:1)  (cytoplasm)
   Genes: DV56_RS05040 or WP_000866199.1

102. phosphatidylglycerol phosphate phosphatase (n-C14:1) (PGPP141), EC 3.1.3.27
   Water + Phosphatidylglycerophosphate (ditetradec-7-enoyl, n-C14:1) -> Phosphatidylglycerol (ditetradec-7-enoyl, n-C14:1) + hydrogenphosphate  (cytoplasm)
   Genes: WP_000357113.1 or DV56_RS06925

103. Phosphatidylserine syntase (n-C14:1) (PSSA141), EC 2.7.8.8
   CDP-1,2-ditetradec-7-enoylglycerol + L-serine -> CMP + proton + phosphatidylserine (ditetradec-7-enoyl, n-C14:1)  (cytoplasm)
   Genes: DV56_RS04770 or WP_001122213.1

104. Phosphatidylserine decarboxylase (n-C14:1) (PSD141), EC 4.1.1.65
   proton + phosphatidylserine (ditetradec-7-enoyl, n-C14:1) -> Carbon dioxide + phosphatidylethanolamine (ditetradec-7-enoyl, n-C14:1)  (cytoplasm)
   Genes: WP_000226172.1

105. diacylglycerol kinase (n-C16:0) (DAGK160), EC 2.7.1.107
   1,2-Diacyl-sn-glycerol (dihexadecanoyl, n-C16:0) + ATP -> ADP + proton + 1,2-dihexadecanoyl-sn-glycerol 3-phosphate  (cytoplasm)
   Genes: WP_001279196.1 or DV56_RS06750

106. diacylglycerol kinase (n-C16:1) (DAGK161), EC 2.7.1.107
   1,2-Diacyl-sn-glycerol (dihexadec-9-enoyl, n-C16:1) + ATP -> ADP + proton + 1,2-dihexadec-9-enoyl-sn-glycerol 3-phosphate  (cytoplasm)
   Genes: DV56_RS06750 or WP_001279196.1

107. CDP-diacylglycerol synthetase (n-C16:1) (DASYN161), EC 2.7.7.41
   CTP + proton + 1,2-dihexadec-9-enoyl-sn-glycerol 3-phosphate -> CDP-1,2-dihexadec-9-enoylglycerol + Diphosphate  (cytoplasm)
   Genes: WP_000656951.1 or DV56_RS04015 or DV56_RS10500

108. CDP-Diacylglycerol pyrophostatase (n-C16:1) (CDAPPA161), EC 3.6.1.26
   CDP-1,2-dihexadec-9-enoylglycerol + Water -> CMP + 2 proton + 1,2-dihexadec-9-enoyl-sn-glycerol 3-phosphate  (cytoplasm)
   Genes: DV56_RS0102185 or DV56_RS07580

109. Phosphatidylglycerol synthase (n-C16:1) (PGSA161), EC 2.7.8.5
   CDP-1,2-dihexadec-9-enoylglycerol + Glycerol 3-phosphate -> CMP + proton + Phosphatidylglycerophosphate (dihexadec-9-enoyl, n-C16:1)  (cytoplasm)
   Genes: WP_000866199.1 or DV56_RS05040

110. phosphatidylglycerol phosphate phosphatase (n-C16:1) (PGPP161), EC 3.1.3.27
   Water + Phosphatidylglycerophosphate (dihexadec-9-enoyl, n-C16:1) -> Phosphatidylglycerol (dihexadec-9-enoyl, n-C16:1) + hydrogenphosphate  (cytoplasm)
   Genes: WP_000357113.1 or DV56_RS06925

111. Phosphatidylserine syntase (n-C16:1) (PSSA161), EC 2.7.8.8
   CDP-1,2-dihexadec-9-enoylglycerol + L-serine -> CMP + proton + phosphatidylserine (dihexadec-9-enoyl, n-C16:1)  (cytoplasm)
   Genes: WP_001122213.1 or DV56_RS04770

112. Phosphatidylserine decarboxylase (n-C16:1) (PSD161), EC 4.1.1.65
   proton + phosphatidylserine (dihexadec-9-enoyl, n-C16:1) -> Carbon dioxide + phosphatidylethanolamine (dihexadec-9enoyl, n-C16:1)  (cytoplasm)
   Genes: WP_000226172.1

113. diacylglycerol kinase (n-C18:0) (DAGK180), EC 2.7.1.107
   1,2-Diacyl-sn-glycerol (dioctadecanoyl, n-C18:0) + ATP -> ADP + proton + 1,2-dioctadecanoyl-sn-glycerol 3-phosphate  (cytoplasm)
   Genes: WP_001279196.1 or DV56_RS06750

114. diacylglycerol kinase (n-C18:1) (DAGK181), EC 2.7.1.107
   1,2-Diacyl-sn-glycerol (dioctadec-11-enoyl, n-C18:1) + ATP -> ADP + proton + 1,2-dioctadec-11-enoyl-sn-glycerol 3-phosphate  (cytoplasm)
   Genes: WP_001279196.1 or DV56_RS06750

115. CDP-diacylglycerol synthetase (n-C18:1) (DASYN181), EC 2.7.7.41
   CTP + proton + 1,2-dioctadec-11-enoyl-sn-glycerol 3-phosphate -> CDP-1,2-dioctadec-11-enoylglycerol + Diphosphate  (cytoplasm)
   Genes: DV56_RS10500 or DV56_RS04015 or WP_000656951.1

116. CDP-Diacylglycerol pyrophostatase (n-C18:1) (CDAPPA181), EC 3.6.1.26
   CDP-1,2-dioctadec-11-enoylglycerol + Water -> CMP + 2 proton + 1,2-dioctadec-11-enoyl-sn-glycerol 3-phosphate  (cytoplasm)
   Genes: DV56_RS0102185 or DV56_RS07580

117. Phosphatidylglycerol synthase (n-C18:1) (PGSA181), EC 2.7.8.5
   CDP-1,2-dioctadec-11-enoylglycerol + Glycerol 3-phosphate -> CMP + proton + Phosphatidylglycerophosphate (dioctadec-11-enoyl, n-C18:1)  (cytoplasm)
   Genes: DV56_RS05040 or WP_000866199.1

118. phosphatidylglycerol phosphate phosphatase (n-C18:1) (PGPP181), EC 3.1.3.27
   Water + Phosphatidylglycerophosphate (dioctadec-11-enoyl, n-C18:1) -> Phosphatidylglycerol (dioctadec-11-enoyl, n-C18:1) + hydrogenphosphate  (cytoplasm)
   Genes: DV56_RS06925 or WP_000357113.1

119. Phosphatidylserine syntase (n-C18:1) (PSSA181), EC 2.7.8.8
   CDP-1,2-dioctadec-11-enoylglycerol + L-serine -> CMP + proton + phosphatidylserine (dioctadec-11-enoyl, n-C18:1)  (cytoplasm)
   Genes: WP_001122213.1 or DV56_RS04770

120. Phosphatidylserine decarboxylase (n-C18:1) (PSD181), EC 4.1.1.65
   proton + phosphatidylserine (dioctadec-11-enoyl, n-C18:1) -> Carbon dioxide + phosphatidylethanolamine (dioctadec-11-enoyl, n-C18:1)  (cytoplasm)
   Genes: WP_000226172.1

121. Ethanolamine-Phosphate Cytidylyltransferase (EPCTX), EC 2.7.7.14
   (2-Aminoethyl)phosphonate + CTP + proton -> CMP-2-aminoethylphosphonate + Diphosphate  (cytoplasm)
   Genes: DV56_RS09350

122. glycerol-3-phosphate acyltransferase (C12:0) (G3PAT120), EC 2.3.1.15
   Dodecanoyl-ACP (n-C12:0ACP) + Glycerol 3-phosphate -> 1-acyl-sn-glycerol 3-phosphate(2-) + acyl carrier protein  (cytoplasm)
   Genes: WP_001874782.1 or (DV56_RS09930 and DV56_RS03940)

123. 1-tetradecanoyl-sn-glycerol 3-phosphate O-acyltransferase (n-C12:0) (AGPAT120), EC 2.3.1.51
   1-acyl-sn-glycerol 3-phosphate(2-) + Dodecanoyl-ACP (n-C12:0ACP) -> acyl carrier protein + 1,2-didodecanoyl-sn-glycerol 3-phosphate  (cytoplasm)
   Genes: DV56_RS09405 or WP_000841251.1

124. glycerol-3-phosphate acyltransferase (C14:0) (G3PAT140), EC 2.3.1.15
   Glycerol 3-phosphate + Myristoyl-ACP (n-C14:0ACP) -> 1-tetradecanoyl-sn-glycerol 3-phosphate + acyl carrier protein  (cytoplasm)
   Genes: WP_001874782.1 or (DV56_RS09930 and DV56_RS03940)

125. 1-tetradecanoyl-sn-glycerol 3-phosphate O-acyltransferase (n-C14:0) (AGPAT140), EC 2.3.1.51
   1-tetradecanoyl-sn-glycerol 3-phosphate + Myristoyl-ACP (n-C14:0ACP) -> acyl carrier protein + 1,2-ditetradecanoyl-sn-glycerol 3-phosphate  (cytoplasm)
   Genes: WP_000841251.1 or DV56_RS09405

126. glycerol-3-phosphate acyltransferase (C14:1) (G3PAT141), EC 2.3.1.15
   Glycerol 3-phosphate + cis-tetradec-7-enoyl-[acyl-carrier protein] (n-C14:1) -> 1-tetradec-7-enoyl-sn-glycerol 3-phosphate + acyl carrier protein  (cytoplasm)
   Genes: WP_001874782.1 or (DV56_RS09930 and DV56_RS03940)

127. 1-tetradec-7-enoyl-sn-glycerol 3-phosphate O-acyltransferase (n-C14:1) (AGPAT141), EC 2.3.1.51
   1-tetradec-7-enoyl-sn-glycerol 3-phosphate + cis-tetradec-7-enoyl-[acyl-carrier protein] (n-C14:1) -> acyl carrier protein + 1,2-ditetradec-7-enoyl-sn-glycerol 3-phosphate  (cytoplasm)
   Genes: DV56_RS09405 or WP_000841251.1

128. glycerol-3-phosphate acyltransferase (C16:0) (G3PAT160), EC 2.3.1.15
   Glycerol 3-phosphate + Palmitoyl-ACP (n-C16:0ACP) -> 1-hexadecanoyl-sn-glycerol 3-phosphate + acyl carrier protein  (cytoplasm)
   Genes: WP_001874782.1 or (DV56_RS09930 and DV56_RS03940)

129. 1-hexadecanoyl-sn-glycerol 3-phosphate O-acyltransferase (n-C16:0) (AGPAT160), EC 2.3.1.51
   1-hexadecanoyl-sn-glycerol 3-phosphate + Palmitoyl-ACP (n-C16:0ACP) -> acyl carrier protein + 1,2-dihexadecanoyl-sn-glycerol 3-phosphate  (cytoplasm)
   Genes: WP_000841251.1 or DV56_RS09405

130. glycerol-3-phosphate acyltransferase (C16:1) (G3PAT161), EC 2.3.1.15
   Glycerol 3-phosphate + cis-hexadec-9-enoyl-[acyl-carrier protein] (n-C16:1) -> 1-hexadec-9-enoyl-sn-glycerol 3-phosphate + acyl carrier protein  (cytoplasm)
   Genes: WP_001874782.1 or (DV56_RS03940 and DV56_RS09930)

131. 1-hexadec-7-enoyl-sn-glycerol 3-phosphate O-acyltransferase (n-C16:1) (AGPAT161), EC 2.3.1.51
   1-hexadec-9-enoyl-sn-glycerol 3-phosphate + cis-hexadec-9-enoyl-[acyl-carrier protein] (n-C16:1) -> acyl carrier protein + 1,2-dihexadec-9-enoyl-sn-glycerol 3-phosphate  (cytoplasm)
   Genes: WP_000841251.1 or DV56_RS09405

132. glycerol-3-phosphate acyltransferase (C18:0) (G3PAT180), EC 2.3.1.15
   Glycerol 3-phosphate + Octadecanoyl-ACP (n-C18:0ACP) -> 1-octadecanoyl-sn-glycerol 3-phosphate + acyl carrier protein  (cytoplasm)
   Genes: WP_001874782.1 or (DV56_RS09930 and DV56_RS03940)

133. 1-octadecanoyl-sn-glycerol 3-phosphate O-acyltransferase (n-C18:0) (AGPAT180), EC 2.3.1.51
   1-octadecanoyl-sn-glycerol 3-phosphate + Octadecanoyl-ACP (n-C18:0ACP) -> acyl carrier protein + 1,2-dioctadecanoyl-sn-glycerol 3-phosphate  (cytoplasm)
   Genes: DV56_RS09405 or WP_000841251.1

134. glycerol-3-phosphate acyltransferase (C18:1) (G3PAT181), EC 2.3.1.15
   Glycerol 3-phosphate + cis-octadec-11-enoyl-[acyl-carrier protein] (n-C18:1) -> 1-octadec-11-enoyl-sn-glycerol 3-phosphate + acyl carrier protein  (cytoplasm)
   Genes: WP_001874782.1 or (DV56_RS09930 and DV56_RS03940)

135. 1-octadec-7-enoyl-sn-glycerol 3-phosphate O-acyltransferase (n-C18:1) (AGPAT181), EC 2.3.1.51
   1-octadec-11-enoyl-sn-glycerol 3-phosphate + cis-octadec-11-enoyl-[acyl-carrier protein] (n-C18:1) -> acyl carrier protein + 1,2-dioctadec-11-enoyl-sn-glycerol 3-phosphate  (cytoplasm)
   Genes: WP_000841251.1 or DV56_RS09405

136. Glycerol-3-Phosphate Dehydrogenase (NAD) (G3PD1), EC 1.1.1.94
   Glycerol 3-phosphate + Nicotinamide adenine dinucleotide <-> Dihydroxyacetone phosphate + proton + Nicotinamide adenine dinucleotide - reduced  (cytoplasm)
   Genes: DV56_RS08045 or DV56_RS08045

137. glycerol-3-phosphate dehydrogenase (NADP) (G3PD2), EC 1.1.1.94
   Glycerol 3-phosphate + Nicotinamide adenine dinucleotide phosphate -> Dihydroxyacetone phosphate + proton + Nicotinamide adenine dinucleotide phosphate - reduced  (cytoplasm)
   Genes: DV56_RS08045 or DV56_RS08045

138. Phosphatidylcholine:Sterol O-Acyltransferase (HMR_0634), EC 2.3.1.43
   cholesterol + Phosphatidylcholine -> lysophosphatidylcholine + cholesterol ester  (cytoplasm)
   Genes: DV56_RS06245 or WP_000491876.1

139. Lysolecithin 2,3-acylmutase (LPCHOL23AM)
   2-Acyl-Sn-Glycero-3-Phosphocholine <-> lysophosphatidylcholine  (cytoplasm)
   Genes: DV56_RS09040 or WP_000688393.1 or DV56_RS03325

140. anteisoheptadecanoyl-Diacylglycerol kinase (IAHDGK), EC 2.7.1.107
   1,2-Dianteisoheptadecanoyl-sn-glycerol + ATP -> ADP + proton + 1,2-dianteisoheptadecanoyl-sn-glycerol 3-phosphate (14-methyl-hexadecanoyl, anteiso-C17)  (cytoplasm)
   Genes: DV56_RS06750 or WP_001279196.1

141. anteisopentadecanoyl-Diacylglycerol kinase (IAPDGK), EC 2.7.1.107
   1,2-Dianteisopentadecanoyl-sn-glycerol + ATP -> ADP + proton + 1,2-dianteisopentadecanoyl-sn-glycerol 3-phosphate (12-methyl-tetradecanoyl, anteiso-C15)  (cytoplasm)
   Genes: DV56_RS06750 or WP_001279196.1

142. isoheptadecanoyl-Diacylglycerol kinase (IHDGK), EC 2.7.1.107
   1,2-Diisoheptadecanoyl-sn-glycerol + ATP -> ADP + proton + 1,2-diisoheptadecanoyl-sn-glycerol 3-phosphate (15-methyl-hexadecanoyl, iso-C17)  (cytoplasm)
   Genes: DV56_RS06750 or WP_001279196.1

143. isohexadecanoyl-Diacylglycerol kinase (IHXDGK), EC 2.7.1.107
   1,2-Diisohexadecanoyl-sn-glycerol + ATP -> ADP + proton + 1,2-diisohexadecanoyl-sn-glycerol 3-phosphate (14-methyl-pentadecanoyl, iso-C16)  (cytoplasm)
   Genes: DV56_RS06750 or WP_001279196.1

144. isopentadecanoyl-Diacylglycerol kinase (IPDGK), EC 2.7.1.107
   1,2-Diisopentadecanoyl-sn-glycerol + ATP -> ADP + proton + 1,2-diisopentadecanoyl-sn-glycerol 3-phosphate (13-methyl-tetradecanoyl, iso-C15)  (cytoplasm)
   Genes: WP_001279196.1 or DV56_RS06750

145. isotetradecanoyl-Diacylglycerol kinase (ITDGK), EC 2.7.1.107
   1,2-Diisotetradecanoyl-sn-glycerol + ATP -> ADP + proton + 1,2-diisotetradecanoyl-sn-glycerol 3-phosphate (12-methyl-tridecanoyl, iso-C14)  (cytoplasm)
   Genes: WP_001279196.1 or DV56_RS06750

146. CTP:N-methylethanolamine-phosphate cytidylyltransferase (MEAPCT)
   N-methylethanolaminium phosphate(1-) + CTP + proton <-> CDP-N-methylethanolamine + Diphosphate  (cytoplasm)
   Genes: DV56_RS05025

147. Phosphoethanolamine Cytidyltransferase (PETHCT), EC 2.7.7.14
   CTP + O-phosphonatoethanaminium(1-) + proton -> CDP-ethanolamine(1-) + Diphosphate  (cytoplasm)
   Genes: DV56_RS09350

148. Alkyl Acylglycerol Phosphoethanolamine Transferase (AGLPET)
   1-alkyl 2-acylglycerol + CDP-ethanolamine(1-) + proton -> 1-alkyl 2-acylglycerol 3-phosphoethanolamine + CMP + Water  (cytoplasm)
   Genes: DV56_RS05750 or WP_001876516.1